Fatty acid elongation in Brevibacterium ravenspurgense
Subsystem of 479117.4 (emmamglass/ProbioticsAndWomensHealth), a genome-scale metabolic model of Brevibacterium ravenspurgense. It holds 14 reactions and 12 genes.
The model file names no subsystems; reactions are grouped by the subsystem or pathway that their identifiers have in BiGG, VMH, KEGG or MetaCyc, so a group may be only a fragment of its pathway.
Gene identifiers with a prefix, such as cbw:RR42_s3042, appear to be sequence matches in KEGG and can belong to other species.

reaction | equation | compartment | EC | gene rule | PMID
3-Hydroxyacyl-Coa Dehydrogenase (C16:0) | 3-Oxopalmitoyl-CoA + NADH + H+ <-> (S)-3-Hydroxyhexadecanoyl-CoA + NAD | cytosol | 1.1.1.211, 1.1.1.35 | cbw:RR42_s3042 or aul:DCC27_008385 | -
Enoyl-Coa Hydratase (C16:0) | (S)-3-Hydroxyhexadecanoyl-CoA <-> H2O + (2E)-Hexadecenoyl-CoA | cytosol | 4.2.1.17, 4.2.1.74 | dex:HWD60_13890 or aul:DCC27_008385 or blut:EW640_06510 or blut:EW640_06515 or ncu:F0U83_08815 or sagu:CDO87_23330 | -
3-Hydroxyacyl-Coa Dehydrogenase (C8:0) | 3-Oxooctanoyl-CoA + NADH + H+ <-> (S)-Hydroxyoctanoyl-CoA + NAD | cytosol | 1.1.1.211, 1.1.1.35 | cbw:RR42_s3042 or aul:DCC27_008385 | -
Enoyl-Coa Hydratase (C8:0) | (S)-Hydroxyoctanoyl-CoA <-> H2O + (2E)-Octenoyl-CoA | cytosol | 4.2.1.17, 4.2.1.74 | dex:HWD60_13890 or aul:DCC27_008385 or blut:EW640_06510 or blut:EW640_06515 or ncu:F0U83_08815 or sagu:CDO87_23330 | -
3-Hydroxyacyl-Coa Dehydrogenase (C10:0) | 3-Oxodecanoyl-CoA + NADH + H+ <-> (S)-Hydroxydecanoyl-CoA + NAD | cytosol | 1.1.1.211, 1.1.1.35 | cbw:RR42_s3042 | -
Enoyl-Coa Hydratase (C10:0) | (S)-Hydroxydecanoyl-CoA <-> H2O + (2E)-Decenoyl-CoA | cytosol | 4.2.1.17, 4.2.1.74 | dex:HWD60_13890 or aul:DCC27_008385 or blut:EW640_06510 or blut:EW640_06515 or ncu:F0U83_08815 or sagu:CDO87_23330 | -
3-Hydroxyacyl-Coa Dehydrogenase (C12:0) | 3-Oxododecanoyl-CoA + NADH + H+ <-> (S)-3-Hydroxydodecanoyl-CoA + NAD | cytosol | 1.1.1.211, 1.1.1.35 | cbw:RR42_s3042 or aul:DCC27_008385 | -
Enoyl-Coa Hydratase (C12:0) | (S)-3-Hydroxydodecanoyl-CoA <-> H2O + (2E)-Dodecenoyl-CoA | cytosol | 4.2.1.17, 4.2.1.74 | dex:HWD60_13890 or aul:DCC27_008385 or blut:EW640_06510 or blut:EW640_06515 or ncu:F0U83_08815 or sagu:CDO87_23330 | -
3-Hydroxyacyl-Coa Dehydrogenase (C14:0) | 3-Oxotetradecanoyl-CoA + NADH + H+ <-> (S)-3-Hydroxytetradecanoyl-CoA + NAD | cytosol | 1.1.1.211, 1.1.1.35 | cbw:RR42_s3042 or aul:DCC27_008385 | -
Enoyl-Coa Hydratase (C14:0) | (S)-3-Hydroxytetradecanoyl-CoA <-> H2O + (2E)-Tetradecenoyl-CoA | cytosol | 4.2.1.17, 4.2.1.74 | dex:HWD60_13890 or aul:DCC27_008385 or blut:EW640_06510 or blut:EW640_06515 or ncu:F0U83_08815 or sagu:CDO87_23330 | -
Acetyl-Coa C-Acyltransferase, Putative / 3-Ketoacyl-Coa Thiolase, Putative | Acetyl-CoA + Butyryl-CoA <-> CoA + 3-Oxohexanoyl-CoA | cytosol | 2.3.1.16, 2.3.1.9 | sacc:EYD13_16800 or blut:EW640_01640 or bri:FDF13_09485 or blut:EW640_09160 or blut:EW640_03325 | -
3-Hydroxyacyl-Coa Dehydrogenase (C6:0) | 3-Oxohexanoyl-CoA + NADH + H+ <-> (S)-Hydroxyhexanoyl-CoA + NAD | cytosol | 1.1.1.211, 1.1.1.35 | cbw:RR42_s3042 or aul:DCC27_008385 | -
Enoyl-Coa Hydratase (C6:0) | (S)-Hydroxyhexanoyl-CoA <-> H2O + (2E)-Hexenoyl-CoA | cytosol | 4.2.1.-, 4.2.1.17, 4.2.1.74 | dex:HWD60_13890 or aul:DCC27_008385 or blut:EW640_06510 or blut:EW640_06515 or ncu:F0U83_08815 or sagu:CDO87_23330 | -
(3S)-3-Hydroxyacyl-CoA hydro-lyase | (S)-3-Hydroxyacyl-CoA <-> H2O + trans-2-Enoyl-CoA | cytosol | 4.2.1.-, 4.2.1.134, 4.2.1.17 | dex:HWD60_13890 | -

Genes: cbw:RR42_s3042, aul:DCC27_008385, sacc:EYD13_16800, blut:EW640_01640, bri:FDF13_09485, blut:EW640_09160, blut:EW640_03325, dex:HWD60_13890, blut:EW640_06510, blut:EW640_06515, ncu:F0U83_08815, sagu:CDO87_23330